Styrene degradation in Moraxella catarrhalis
Subsystem of 480.217 (emmamglass/ProbioticsAndWomensHealth), a genome-scale metabolic model of Moraxella catarrhalis. It holds 3 reactions and 3 genes.
The model file names no subsystems; reactions are grouped by the subsystem or pathway that their identifiers have in BiGG, VMH, KEGG or MetaCyc, so a group may be only a fragment of its pathway.
Gene identifiers with a prefix, such as hsn:DV733_07905, appear to be sequence matches in KEGG and can belong to other species.

reaction | equation | compartment | EC | gene rule | PMID
rxn03704 | 3-Vinylcatechol + O2 → 2-Hydroxy-6-oxoocta-2,4,7-trienoate + H+ | cytosol | 1.13.11.2 | hsn:DV733_07905 | -
Acrylamidase | Acrylamide + H2O → Acrylate + NH3 | cytosol | 3.5.1.4 | lagg:B0E33_10030 | -
NIT2 (NITRILASE 2) | NH3 + PACT → Benzyl cyanide + 2 H2O + H+ | cytosol | 3.5.5.1 | amc:MADE_1001325 | -